One subsystem of Enterococcus_faecalis (RamanLab/Metabolic-Modelling-of-the-ISS-Microbiome), a genome-scale metabolic model of Enterococcus faecalis: 5 reactions and 5 genes.
The model file names no subsystems; reactions are grouped by the subsystem or pathway that their identifiers have in BiGG, VMH, KEGG or MetaCyc, so a group may be only a fragment of its pathway.

- H+ [extracellular space] + Nitrite [extracellular space] <-> H+ [cytosol] + Nitrite [cytosol]. nitrite transport in via proton symport, reversible, encoded by EA94_RS11965 and EA94_RS13710.
- H+ [extracellular space] + Thiamin [extracellular space] <-> H+ [cytosol] + Thiamin [cytosol]. Thiamine transporter, encoded by EA94_RS12925.
- H+ [extracellular space] + HYXN [extracellular space] <-> H+ [cytosol] + HYXN [cytosol]. Hypoxanthine ion-coupled transport, encoded by EA94_RS11405 and EA94_RS10760.
- H+ [cytosol] + Ca2+ [extracellular space] -> H+ [extracellular space] + Ca2+ [cytosol]. calcium transport in/out via proton antiporter (EC 2.A.19.-.-), no gene assigned.
- NADP [extracellular space] -> NADP [cytosol]. NADP transporter, no gene assigned.

Subsystem: Transport, extracellular